Reactions with no subsystem in an organism or community that the file does not name (part 2 of 7)
Subsystem of pairedModel_auto_kluy (LikeScience/finding-community-objective-functions), a genome-scale metabolic model of an organism or community that the file does not name. It holds 1606 reactions.

reaction | equation | compartment | EC | gene rule | PMID
anteisoheptadecanoyl-lipoteichoic acid synthesis (n-24), linked, N-acetylglucosamine substituted | 24 UDP-N-acetylglucosamine + Anteisoheptadecanoyllipoteichoic acid (n-24), linked, unsubstituted <-> 24 UDP + Anteisoheptadecanoyllipoteichoic acid (n-24), linked, N-acetyl-D-glucosamine | cytosol | - | - | -
Phosphoenolpyruvate:UDP-N-acetyl-D-glucosamine | Phosphoenolpyruvate + UDP-N-acetylglucosamine <-> H+ + Phosphate + UDP-N-acetylglucosamine enolpyruvate | cytosol | - | - | -
UDP-N-acetylmuramate:NADP+ oxidoreductase | NADP + UDP-MurNAc <-> H+ + NADPH + UDP-N-acetylglucosamine enolpyruvate | cytosol | - | - | -
UDP-N-acetyl-D-glucosamine 4-epimerase | UDP-N-acetylglucosamine <-> UDP-N-acetyl-D-galactosamine | cytosol | - | - | -
TECA4S | H2O + 30 UDP-glucose + 30 UDP-N-acetyl-D-galactosamine -> 30 UDP + 30 UMP + tcam | cytosol | - | - | -
isohexadecanoyl-lipoteichoic acid synthesis (n-24), linked, N-acetylglucosamine substituted | 24 UDP-N-acetylglucosamine + Isohexadecanoyllipoteichoic acid (n-24), linked, unsubstituted <-> 24 UDP + Isohexadecanoyllipoteichoic acid (n-24), linked, N-acetyl-D-glucosamine | cytosol | - | - | -
stearoyl-lipoteichoic acid synthesis (n-24), linked, N-acetylglucosamine substituted | 24 UDP-N-acetylglucosamine + Stearoyllipoteichoic acid (n-24), linked, unsubstituted <-> 24 UDP + Stearoyllipoteichoic acid (n-24), linked, N-acetyl-D-glucosamine | cytosol | - | - | -
UDP-N-acetyl-D-glucosamine 2-epimerase | H2O + UDP-N-acetylglucosamine -> UDP + N-Acetyl-D-mannosamine | cytosol | - | - | -
N-Acetylneuraminate pyruvate-lyase (pyruvate-phosphorylating) | H2O + Phosphoenolpyruvate + N-Acetyl-D-mannosamine -> H+ + Phosphate + Neu5Ac | cytosol | - | - | -
CTP:N-acylneuraminate cytidylyltransferase | CTP + Neu5Ac -> PPi + CMP-N-acetylneuraminate | cytosol | - | - | -
palmitoyl-lipoteichoic acid synthesis (n-24), linked, N-acetylglucosamine substituted | 24 UDP-N-acetylglucosamine + Palmitoyllipoteichoic acid (n-24), linked, unsubstituted <-> 24 UDP + Palmitoyllipoteichoic acid (n-24), linked, N-acetyl-D-glucosamine | cytosol | - | - | -
isotetradecanoyl-lipoteichoic acid synthesis (n-24), linked, N-acetylglucosamine substituted | 24 UDP-N-acetylglucosamine + Isotetradecanoyllipoteichoic acid (n-24), linked, unsubstituted <-> 24 UDP + Isotetradecanoyllipoteichoic acid (n-24), linked, N-acetyl-D-glucosamine | cytosol | - | - | -
isoheptadecanoyl-lipoteichoic acid synthesis (n-24), linked, N-acetylglucosamine substituted | 24 UDP-N-acetylglucosamine + Isoheptadecanoyllipoteichoic acid (n-24), linked, unsubstituted <-> 24 UDP + Isoheptadecanoyllipoteichoic acid (n-24), linked, N-acetyl-D-glucosamine | cytosol | - | - | -
UDP-N-acetyl-D-glucosamine 2-epimerase | UDP-N-acetylglucosamine <-> UDP-N-acetyl-D-mannosamine | cytosol | - | - | -
anteisopentadecanoyl-lipoteichoic acid synthesis (n-24), linked, N-acetylglucosamine substituted | 24 UDP-N-acetylglucosamine + Anteisopentadecanoyllipoteichoic acid (n-24), linked, unsubstituted <-> 24 UDP + Anteisopentadecanoyllipoteichoic acid (n-24), linked, N-acetyl-D-glucosamine | cytosol | - | - | -
isopentadecanoyl-lipoteichoic acid synthesis (n-24), linked, N-acetylglucosamine substituted | Isopentadecanoyllipoteichoic acid (n-24), linked, unsubstituted + 24 UDP-N-acetylglucosamine <-> 24 UDP + Isopentadecanoyllipoteichoic acid (n-24), linked, N-acetyl-D-glucosamine | cytosol | - | - | -
Biomass synthesis | 0.129 ATP + 0.129 H2O + 0.129 L-Lysine + 0.129 UDP-N-acetylglucosamine + 0.518 (Glycerolphosphate)n -> 0.129 ADP + 0.129 Phosphate + biomass teichoic acid component | cytosol | - | - | -
3-Carboxy-3-hydroxy-4-methylpentanoate 3-methyl-2-oxobutanoate-lyase | Acetyl-CoA + H2O + 3-Methyl-2-oxobutanoate -> H+ + CoA + 2-Isopropylmalate | cytosol | - | - | -
2-Isopropylmalate hydro-lyase | 2-Isopropylmalate <-> H2O + 2-Isopropylmaleate | cytosol | - | - | -
3-Isopropylmalate hydro-lyase | 3-Isopropylmalate <-> H2O + 2-Isopropylmaleate | cytosol | - | - | -
Lauroyl-CoA:acetyl-CoA C-acyltransferase | Acetyl-CoA + Lauroyl-CoA <-> CoA + 3-Oxotetradecanoyl-CoA | cytosol | - | - | -
acetaldehyde:NAD+ oxidoreductase (CoA-acetylating) | H+ + Acetyl-CoA + NADH -> Acetaldehyde + CoA + NAD | cytosol | - | - | -
serine O-acetyltransferase | Acetyl-CoA + L-Serine -> CoA + O-Acetyl-L-serine | cytosol | - | - | -
O3-Acetyl-L-serine acetate-lyase (adding hydrogen sulfide) | H2S + O-Acetyl-L-serine -> Acetate + H+ + L-Cysteine | cytosol | - | - | -
(R)-4'-Phosphopantothenate:L-cysteine ligase | ATP + L-Cysteine + 4-phosphopantothenate -> PPi + (R)-4'-Phosphopantothenoyl-L-cysteine + AMP | cytosol | - | - | -
rxn07292 | L-Cysteine -> L-Alanine + H2S | cytosol | - | - | -
O-Succinyl-L-homoserine succinate-lyase (adding cysteine) | H2S + O-Succinyl-L-homoserine -> H+ + Homocysteine + Succinate | cytosol | - | - | -
fumarate reductase | Fumarate + Menaquinol 8 <-> Succinate + Menaquinone 8 | cytosol | - | - | -
Glycolate oxidase | Menaquinone 8 + Glycolate -> Menaquinol 8 + Glyoxalate | cytosol | - | - | -
4-Hydroxy-2-oxoglutarate glyoxylate-lyase | 4-Hydroxy-2-oxoglutarate <-> Pyruvate + Glyoxalate | cytosol | - | - | -
Glycolate oxidase | Glycolate + Ubiquinone-8 <-> Glyoxalate + Ubiquinol-8 | cytosol | - | - | -
Glyoxylate carboxy-lyase (dimerizing) | H+ + 2 Glyoxalate -> CO2 + Tartronate semialdehyde | cytosol | - | - | -
(R)-Glycerate:NAD+ oxidoreductase | NAD + Glycerate <-> H+ + NADH + Tartronate semialdehyde | cytosol | - | - | -
(R)-Glycerate:NADP+ oxidoreductase | H+ + NADPH + Tartronate semialdehyde -> NADP + Glycerate | cytosol | - | - | -
ATP:(R)-glycerate 3-phosphotransferase | ATP + Glycerate -> ADP + 3-Phosphoglycerate | cytosol | - | - | -
3-Phospho-D-glycerate:NAD+ 2-oxidoreductase | NAD + 3-Phosphoglycerate <-> H+ + NADH + 3-Phosphonooxypyruvate | cytosol | - | - | -
2-Phospho-D-glycerate 2,3-phosphomutase | 2-Phospho-D-glycerate <-> 3-Phosphoglycerate | cytosol | - | - | -
ATP:3-phospho-D-glycerate 1-phosphotransferase | ADP + 1,3-Bisphospho-D-glycerate <-> ATP + H+ + 3-Phosphoglycerate | cytosol | - | - | -
D-glyceraldehyde 3-phosphate:NADP+ oxidoreductase | 2 H+ + NADPH + 3-Phosphoglycerate -> H2O + NADP + Glyceraldehyde3-phosphate | cytosol | - | - | - Closed in the default model.
Sedoheptulose-7-phosphate:D-glyceraldehyde-3-phosphate | Glyceraldehyde3-phosphate + Sedoheptulose7-phosphate <-> D-Xylulose5-phosphate + ribose-5-phosphate | cytosol | - | - | -
Uracil hydro-lyase (adding D-ribose 5-phosphate) | ribose-5-phosphate + Uracil -> H2O + Pseudouridine 5'-phosphate | cytosol | - | - | -
ATP:D-ribose-5-phosphate pyrophosphotransferase | ATP + ribose-5-phosphate -> AMP + PRPP | cytosol | - | - | -
AMP:pyrophosphate phosphoribosyltransferase | Adenine + PRPP -> PPi + AMP | cytosol | - | - | -
1-(5-Phospho-D-ribosyl)-ATP:pyrophosphate phosphoribosyl-transferase | ATP + PRPP -> PPi + Phosphoribosyl-ATP | cytosol | - | - | -
Phosphoribosyl-ATP pyrophosphohydrolase | H2O + Phosphoribosyl-ATP -> PPi + Phosphoribosyl-AMP | cytosol | - | - | -
1-(5-phospho-D-ribosyl)-AMP 1,6-hydrolase | H2O + Phosphoribosyl-AMP <-> phosphoribosylformiminoaicar-phosphate | cytosol | - | - | -
N-(5'-Phospho-D-ribosylformimino)-5-amino-1- | phosphoribosylformiminoaicar-phosphate <-> phosphoribulosylformimino-AICAR-phosphate | cytosol | - | - | -
Imidazole-glycerol-3-phosphate synthase | L-Glutamine + phosphoribulosylformimino-AICAR-phosphate -> H+ + L-Glutamate + AICAR + D-erythro-imidazol-glycerol-phosphate | cytosol | - | - | -
D-erythro-1-(Imidazol-4-yl)glycerol 3-phosphate hydro-lyase | D-erythro-imidazol-glycerol-phosphate -> H2O + imidazole acetol-phosphate | cytosol | - | - | -
(5-Glutamyl)-peptide:amino-acid 5-glutamyltransferase | L-Glutamate + L-3-Cyanoalanine <-> H2O + gamma-Glutamyl-beta-cyanoalanine | cytosol | - | - | -
Acetyl-CoA:L-glutamate N-acetyltransferase | Acetyl-CoA + L-Glutamate -> H+ + CoA + N-Acetyl-L-glutamate | cytosol | - | - | -
N2-Acetyl-L-ornithine:L-glutamate N-acetyltransferase | L-Glutamate + N-Acetylornithine <-> Ornithine + N-Acetyl-L-glutamate | cytosol | - | - | -
ATP:N-acetyl-L-glutamate 5-phosphotransferase | ATP + H+ + N-Acetyl-L-glutamate <-> ADP + n-acetylglutamyl-phosphate | cytosol | - | - | -
N-Acetyl-L-glutamate-5-semialdehyde:NADP+ 5-oxidoreductase | NADPH + n-acetylglutamyl-phosphate -> Phosphate + NADP + 2-Acetamido-5-oxopentanoate | cytosol | - | - | -
L-Ornithine:2-oxo-acid aminotransferase | 2-Oxoglutarate + Ornithine <-> L-Glutamate + L-Glutamate5-semialdehyde | cytosol | - | - | -
L-glutamate 5-semialdehyde dehydratase (spontaneous) | L-Glutamate5-semialdehyde -> H+ + H2O + 1-Pyrroline-5-carboxylate | cytosol | - | - | -
L-Proline:NAD+ 5-oxidoreductase | NAD + L-Proline <-> H+ + NADH + 1-Pyrroline-5-carboxylate | cytosol | - | - | -
L-Proline:NADP+ 5-oxidoreductase | H+ + NADPH + 1-Pyrroline-5-carboxylate -> NADP + L-Proline | cytosol | - | - | -
L-Glutamate 5-semialdehyde:NAD+ oxidoreductase | NAD + H2O + L-Glutamate5-semialdehyde -> 2 H+ + NADH + L-Glutamate | cytosol | - | - | -
L-Glutamate:tRNA(Glu) ligase (AMP-forming) | ATP + H+ + L-Glutamate + tRNA-Glu -> PPi + AMP + L-Glutamyl-tRNA-Glu | cytosol | - | - | -
L-glutamate-semialdehyde: NADP+ | H+ + NADPH + L-Glutamyl-tRNA-Glu <-> NADP + L-Glutamate1-semialdehyde + tRNA-Glu | cytosol | - | - | -
(S)-4-Amino-5-oxopentanoate 4,5-aminomutase | 5-Aminolevulinate <-> L-Glutamate1-semialdehyde | cytosol | - | - | -
chorismate:L-glutamine aminotransferase | L-Glutamine + Chorismate <-> L-Glutamate + ADC | cytosol | - | - | -
4-amino-4-deoxychorismate pyruvate-lyase | ADC -> H+ + Pyruvate + ABEE | cytosol | - | - | -
(R)-Lactate:ferricytochrome-c 2-oxidoreductase | 2 Cytochrome c3+ + D-Lactate <-> 2 H+ + Pyruvate + 2 Cytochrome c2+ | cytosol | - | - | -
Sulfite:ferricytochrome-c oxidoreductase | 3 H+ + 2 Cytochrome c2+ + Sulfate -> Sulfite + H2O + 2 Cytochrome c3+ | cytosol | - | - | - Closed in the default model.
hydrogen-sulfide:NADP+ oxidoreductase | 4 H+ + Sulfite + 3 NADPH -> 3 H2O + 3 NADP + H2S | cytosol | - | - | -
rxn05256 | trdrd + Adenosine5-phosphosulfate <-> Sulfite + trdox + AMP | cytosol | - | - | -
TRDR | H+ + trdox + NADPH <-> trdrd + NADP | cytosol | - | - | -
O-Acetyl-L-homoserine acetate-lyase (adding methanethiol) | H2S2O3 + O-Acetyl-L-homoserine + trdrd -> Acetate + Sulfite + Homocysteine + trdox | cytosol | - | - | -
Ribonucleotide reductase: ATP | ATP + trdrd -> trdox + H2O + dATP | cytosol | - | - | -
Biomass synthesis | 4.394 ATP + 1.133 TTP + 4.394 H2O + 1.1 dATP + 0.473 dGTP + 0.538 dCTP -> 3.244 PPi + 4.394 ADP + 4.394 Phosphate + biomass dna component | cytosol | - | - | -
cysteine synthase (Thiosulfate) | H2S2O3 + trdrd + O-Acetyl-L-serine -> Acetate + Sulfite + trdox + L-Cysteine | cytosol | - | - | -
Ribonucleotide reductase: UTP | trdrd + UTP -> trdox + H2O + dUTP | cytosol | - | - | -
dUTP nucleotidohydrolase | H2O + dUTP -> PPi + dUMP | cytosol | - | - | -
5,10-Methylenetetrahydrofolate:dUMP C-methyltransferase | 5-10-Methylenetetrahydrofolate + dUMP -> Dihydrofolate + dTMP | cytosol | - | - | -
ATP:dTMP phosphotransferase | ATP + dTMP <-> ADP + dTDP | cytosol | - | - | -
NAD kinase (dTTP) | NAD + TTP <-> NADP + dTDP | cytosol | - | - | -
ATP:dTTP phosphotransferase | ATP + dTDP <-> ADP + TTP | cytosol | - | - | -
dTTP:alpha-D-glucose-1-phosphate thymidylyltransferase | Glucose-1-phosphate + TTP <-> PPi + dTDPglucose | cytosol | - | - | -
dTDPglucose 4,6-hydro-lyase | dTDPglucose -> H2O + dTDP-4-oxo-6-deoxy-D-glucose | cytosol | - | - | -
dTDP-4-dehydro-6-deoxy-D-glucose 3,5-epimerase | dTDP-4-oxo-6-deoxy-D-glucose <-> dTDP-4-oxo-L-rhamnose | cytosol | - | - | -
dTDP-6-deoxy-L-mannose:NADP+ 4-oxidoreductase | NADP + dTDP-rhamnose <-> H+ + NADPH + dTDP-4-oxo-L-rhamnose | cytosol | - | - | -
5'-nucleotidase (dUMP) | H2O + dUMP -> H+ + Phosphate + Deoxyuridine | cytosol | - | - | -
deoxyuridine:orthophosphate 2-deoxy-D-ribosyltransferase | H+ + Phosphate + Deoxyuridine <-> deoxyribose-1-phosphate + Uracil | cytosol | - | - | -
5,6-Dihydrouracil:NADP+ oxidoreductase | NADP + Hydrouracil <-> H+ + NADPH + Uracil | cytosol | - | - | -
Uridine:orthophosphate ribosyltransferase | H+ + Phosphate + Uridine <-> Uracil + Ribose 1-phosphate | cytosol | - | - | -
Xanthosine:orthophosphate ribosyltransferase | H+ + Phosphate + Xanthosine <-> XAN + Ribose 1-phosphate | cytosol | - | - | -
xanthine:NAD+ oxidoreductase | NAD + H2O + XAN -> H+ + NADH + Urate | cytosol | - | - | -
Xanthine:NAD+ oxidoreductase | NAD + H2O + HYXN <-> H+ + NADH + XAN | cytosol | - | - | -
XMP:pyrophosphate phosphoribosyltransferase | XAN + PRPP -> PPi + XMP | cytosol | - | - | -
Cytidine:orthophosphate alpha-D-ribosyltransferase | H+ + Phosphate + Cytidine <-> Cytosine + Ribose 1-phosphate | cytosol | - | - | -
Cytosine aminohydrolase | H+ + H2O + Cytosine -> NH3 + Uracil | cytosol | - | - | -
guanosine:orthophosphate ribosyltransferase | H+ + Phosphate + Guanosine <-> Guanine + Ribose 1-phosphate | cytosol | - | - | -
Deoxyguanosine:orthophosphate ribosyltransferase | H+ + Phosphate + Deoxyguanosine <-> Guanine + deoxyribose-1-phosphate | cytosol | - | - | -
Guanine aminohydrolase | H+ + H2O + Guanine -> NH3 + XAN | cytosol | - | - | -
2-Deoxy-D-ribose 1-phosphate 1,5-phosphomutase | deoxyribose-1-phosphate <-> deoxyribose-5-phosphate | cytosol | - | - | -
Deoxyinosine:orthophosphate ribosyltransferase | H+ + Phosphate + Deoxyinosine <-> deoxyribose-1-phosphate + HYXN | cytosol | - | - | -
inosine:orthophosphate ribosyltransferase | H+ + Phosphate + Inosine <-> Ribose 1-phosphate + HYXN | cytosol | - | - | -
N-Ribosylnicotinamide:orthophosphate ribosyltransferase | Phosphate + N-Ribosylnicotinamide <-> Ribose 1-phosphate + Nicotinamide | cytosol | - | - | -
Nicotinamide amidohydrolase | H2O + Nicotinamide -> NH3 + Niacin | cytosol | - | - | -
D-Ribose 1,5-phosphomutase | Ribose 1-phosphate <-> ribose-5-phosphate | cytosol | - | - | -
D-Ribose-5-phosphate ketol-isomerase | ribose-5-phosphate <-> D-Ribulose5-phosphate | cytosol | - | - | -
ATP:D-ribulose 5-phosphotransferase | ATP + D-Ribulose <-> ADP + D-Ribulose5-phosphate | cytosol | - | - | -
D-Ribulose-5-phosphate 3-epimerase | D-Ribulose5-phosphate <-> D-Xylulose5-phosphate | cytosol | - | - | -
ATP:D-xylulose 5-phosphotransferase | ATP + D-Lyxulose <-> ADP + D-Xylulose5-phosphate | cytosol | - | - | -
L-ribulose-5-phosphate 4-epimerase | L-ribulose-5-phosphate <-> D-Xylulose5-phosphate | cytosol | - | - | -
D-Fructose 6-phosphate:D-glyceraldehyde-3-phosphate glycolaldehyde | Glyceraldehyde3-phosphate + D-fructose-6-phosphate <-> D-Xylulose5-phosphate + D-Erythrose4-phosphate | cytosol | - | - | -
Phosphoenolpyruvate:D-erythrose-4-phosphate | H2O + Phosphoenolpyruvate + D-Erythrose4-phosphate -> H+ + Phosphate + DAHP | cytosol | - | - | -
2-Dehydro-3-deoxy-D-arabino-heptonate 7-phosphate phosphate-lyase | DAHP -> H+ + Phosphate + 5-Dehydroquinate | cytosol | - | - | -
3-Dehydroquinate hydro-lyase | 5-Dehydroquinate -> H2O + 3-Dehydroshikimate | cytosol | - | - | -
Shikimate:NADP+ 5-oxidoreductase | NADP + Shikimate <-> H+ + NADPH + 3-Dehydroshikimate | cytosol | - | - | -
Sedoheptulose-7-phosphate:D-glyceraldehyde-3-phosphate | Glyceraldehyde3-phosphate + Sedoheptulose7-phosphate <-> D-fructose-6-phosphate + D-Erythrose4-phosphate | cytosol | - | - | -
D-erythrose 4-phosphate:NAD+ oxidoreductase | NAD + H2O + D-Erythrose4-phosphate -> 2 H+ + NADH + 4-Phosphoerythronate | cytosol | - | - | -
Sedoheptulose 1,7-bisphosphate D-glyceraldehyde-3-phosphate-lyase | Sedoheptulose 1,7-bisphosphate <-> Glycerone-phosphate + D-Erythrose4-phosphate | cytosol | - | - | -
D-Fructose-1,6-bisphosphate D-glyceraldehyde-3-phosphate-lyase | D-fructose-1,6-bisphosphate <-> Glyceraldehyde3-phosphate + Glycerone-phosphate | cytosol | - | - | -
Glycerone-phosphate phospho-lyase | Glycerone-phosphate -> H+ + Phosphate + 2-Oxopropanal | cytosol | - | - | -
Glyoxylase III | H2O + 2-Oxopropanal -> H+ + D-Lactate | cytosol | - | - | -
D-lactate dehydrogenase | Ubiquinone-8 + D-Lactate -> Pyruvate + Ubiquinol-8 | cytosol | - | - | -
2-dehydro-3-deoxy-D-gluconate-6-phosphate | 2-Keto-3-deoxy-6-phosphogluconate <-> Pyruvate + Glyceraldehyde3-phosphate | cytosol | - | - | -
(1S,2R)-1-C-(indol-3-yl)glycerol 3-phosphate | Indoleglycerol phosphate <-> Glyceraldehyde3-phosphate + indol | cytosol | - | - | -
L-Serine hydro-lyase (adding indoleglycerol-phosphate) | L-Serine + indol -> H2O + L-Tryptophan | cytosol | - | - | -
rxn05144 | Glyceraldehyde3-phosphate + L-Glutamine + D-Ribulose5-phosphate -> 2 H+ + 3 H2O + Phosphate + L-Glutamate + Pyridoxal phosphate | cytosol | - | - | -
L-Valine:2-oxoglutarate aminotransferase | 2-Oxoglutarate + L-Valine <-> L-Glutamate + 3-Methyl-2-oxobutanoate | cytosol | - | - | -
5,10-Methylenetetrahydrofolate:3-methyl-2-oxobutanoate | H2O + 3-Methyl-2-oxobutanoate + 5-10-Methylenetetrahydrofolate -> Tetrahydrofolate + 2-Dehydropantoate | cytosol | - | - | -
(R)-Pantoate:NADP+ 2-oxidoreductase | NADP + Pantoate <-> H+ + NADPH + 2-Dehydropantoate | cytosol | - | - | -
5,10-Methylenetetrahydrofolate:glycine hydroxymethyltransferase | Glycine + H2O + 5-10-Methylenetetrahydrofolate <-> L-Serine + Tetrahydrofolate | cytosol | - | - | -
anteisopentadecanoyl-CDPdiacylglycerol-serine O-phosphatidyltransferase | L-Serine + CDP-1,2-dianteisopentadecanoylglycerol -> H+ + CMP + Dianteisopentadecanoylphosphatidylserine | cytosol | - | - | -
anteisopentadecanoyl-phosphatidylserine decarboxylase | 2 H+ + Dianteisopentadecanoylphosphatidylserine <-> CO2 + Dianteisopentadecanoylphosphatidylethanolamine | cytosol | - | - | -
Phosphatidylserine syntase (n-C16:0) | L-Serine + CDP-1,2-dihexadecanoylglycerol -> H+ + CMP + phosphatidylserine dihexadecanoyl | cytosol | - | - | -
Phosphatidylserine decarboxylase (n-C16:0) | 2 H+ + phosphatidylserine dihexadecanoyl <-> CO2 + phosphatidylethanolamine dihexadecanoyl | cytosol | - | - | -
L-Serine hydro-lyase (adding indoleglycerol-phosphate) | L-Serine + Indoleglycerol phosphate -> H2O + Glyceraldehyde3-phosphate + L-Tryptophan | cytosol | - | - | -
D-Glyceraldehyde-3-phosphate:NAD+ oxidoreductase(phosphorylating) | NAD + Phosphate + Glyceraldehyde3-phosphate <-> NADH + 1,3-Bisphospho-D-glycerate | cytosol | - | - | -
D-Glyceraldehyde-3-phosphate ketol-isomerase | Glyceraldehyde3-phosphate <-> Glycerone-phosphate | cytosol | - | - | -
sn-Glycerol-3-phosphate:NADP+ 2-oxidoreductase | H+ + NADPH + Glycerone-phosphate -> NADP + Glycerol-3-phosphate | cytosol | - | - | -
anteisoheptadecanoyl-glycerol-3-phosphate O-acyltransferase | fa12coa + Glycerol-3-phosphate -> 1-anteisoheptadecanoyl-sn-glycerol 3-phosphate + CoA | cytosol | - | - | -
anteisoheptadecanoyl-1-acylglycerol-3-phosphate O-acyltransferase | fa12coa + 1-anteisoheptadecanoyl-sn-glycerol 3-phosphate -> CoA + 1,2-dianteisoheptadecanoyl-sn-glycerol 3-phosphate | cytosol | - | - | -
anteisoheptadecanoyl-phosphatidate cytidylyltransferase | 1,2-dianteisoheptadecanoyl-sn-glycerol 3-phosphate + CTP <-> PPi + CDP-1,2-dianteisoheptadecanoylglycerol | cytosol | - | - | -
anteisoheptadecanoyl-CDPdiacylglycerol-serine O-phosphatidyltransferase | L-Serine + CDP-1,2-dianteisoheptadecanoylglycerol -> H+ + CMP + Dianteisoheptadecanoylphosphatidylserine | cytosol | - | - | -
anteisoheptadecanoyl-phosphatidylserine decarboxylase | 2 H+ + Dianteisoheptadecanoylphosphatidylserine <-> CO2 + Dianteisoheptadecanoylphosphatidylethanolamine | cytosol | - | - | -
anteisoheptadecanoyl-CDPdiacylglycerol:sn-glycerol-3-phosphate 3-phosphatidyltransferase | Glycerol-3-phosphate + CDP-1,2-dianteisoheptadecanoylglycerol <-> CMP + Dianteisoheptadecanoylphosphatidylglycerophosphate | cytosol | - | - | -
anteisoheptadecanoyl-Phosphatidylglycerophosphate phosphohydrolase | H2O + Dianteisoheptadecanoylphosphatidylglycerophosphate -> H+ + Phosphate + Dianteisoheptadecanoylphosphatidylglycerol | cytosol | - | - | -
anteisoheptadecanoyl-Diacylglycerol kinase | ATP + 1,2-Dianteisoheptadecanoyl-sn-glycerol <-> ADP + 1,2-dianteisoheptadecanoyl-sn-glycerol 3-phosphate | cytosol | - | - | -
myristoyl-glycerol-3-phosphate O-acyltransferase | Glycerol-3-phosphate + Myristoyl-CoA -> CoA + 1-tetradecanoyl-sn-glycerol 3-phosphate | cytosol | - | - | -
myristoyl-1-acylglycerol-3-phosphate O-acyltransferase | Myristoyl-CoA + 1-tetradecanoyl-sn-glycerol 3-phosphate -> CoA + 1,2-ditetradecanoyl-sn-glycerol 3-phosphate | cytosol | - | - | -
diacylglycerol kinase (n-C14:0) | ATP + 1,2-Diacyl-sn-glycerol ditetradecanoyl <-> ADP + 1,2-ditetradecanoyl-sn-glycerol 3-phosphate | cytosol | - | - | -
CDP-diacylglycerol synthetase (n-C14:0) | CTP + 1,2-ditetradecanoyl-sn-glycerol 3-phosphate <-> PPi + CDP-1,2-ditetradecanoylglycerol | cytosol | - | - | -
Phosphatidylserine syntase (n-C14:0) | L-Serine + CDP-1,2-ditetradecanoylglycerol -> H+ + CMP + phosphatidylserine ditetradecanoyl | cytosol | - | - | -
Phosphatidylserine decarboxylase (n-C14:0) | 2 H+ + phosphatidylserine ditetradecanoyl <-> CO2 + phosphatidylethanolamine ditetradecanoyl | cytosol | - | - | -
Phosphatidylglycerol synthase (n-C14:0) | Glycerol-3-phosphate + CDP-1,2-ditetradecanoylglycerol <-> CMP + Phosphatidylglycerophosphate ditetradecanoyl | cytosol | - | - | -
1-tetradecanoyl-sn-glycerol 3-phosphate O-acyltransferase (n-C14:0) | 1-tetradecanoyl-sn-glycerol 3-phosphate + Myristoyl-ACP -> ACP + 1,2-ditetradecanoyl-sn-glycerol 3-phosphate | cytosol | - | - | -
glycerol-3-phosphate acyltransferase (C16:0) | Glycerol-3-phosphate + Palmitoyl-ACP -> ACP + 1-hexadecanoyl-sn-glycerol 3-phosphate | cytosol | - | - | -
palmitoyl-1-acylglycerol-3-phosphate O-acyltransferase | 1-hexadecanoyl-sn-glycerol 3-phosphate + Palmitoyl-CoA -> CoA + 1,2-dihexadecanoyl-sn-glycerol 3-phosphate | cytosol | - | - | -
diacylglycerol kinase (n-C16:0) | ATP + 1,2-Diacyl-sn-glycerol dihexadecanoyl <-> ADP + 1,2-dihexadecanoyl-sn-glycerol 3-phosphate | cytosol | - | - | -
CDP-diacylglycerol synthetase (n-C16:0) | 1,2-dihexadecanoyl-sn-glycerol 3-phosphate + CTP <-> PPi + CDP-1,2-dihexadecanoylglycerol | cytosol | - | - | -
Phosphatidylglycerol synthase (n-C16:0) | Glycerol-3-phosphate + CDP-1,2-dihexadecanoylglycerol <-> CMP + Phosphatidylglycerophosphate dihexadecanoyl | cytosol | - | - | -
1-hexadecanoyl-sn-glycerol 3-phosphate O-acyltransferase (n-C16:0) | Palmitoyl-ACP + 1-hexadecanoyl-sn-glycerol 3-phosphate -> 1,2-dihexadecanoyl-sn-glycerol 3-phosphate + ACP | cytosol | - | - | -
anteisopentadecanoyl-glycerol-3-phosphate O-acyltransferase | Glycerol-3-phosphate + fa4coa -> CoA + 1-anteisopentadecanoyl-sn-glycerol 3-phosphate | cytosol | - | - | -
anteisopentadecanoyl-1-acylglycerol-3-phosphate O-acyltransferase | fa4coa + 1-anteisopentadecanoyl-sn-glycerol 3-phosphate -> CoA + 1,2-dianteisopentadecanoyl-sn-glycerol 3-phosphate | cytosol | - | - | -
anteisopentadecanoyl-Diacylglycerol kinase | ATP + 1,2-Dianteisopentadecanoyl-sn-glycerol <-> ADP + 1,2-dianteisopentadecanoyl-sn-glycerol 3-phosphate | cytosol | - | - | -
anteisopentadecanoyl-phosphatidate cytidylyltransferase | CTP + 1,2-dianteisopentadecanoyl-sn-glycerol 3-phosphate <-> PPi + CDP-1,2-dianteisopentadecanoylglycerol | cytosol | - | - | -
anteisopentadecanoyl-CDPdiacylglycerol:sn-glycerol-3-phosphate 3-phosphatidyltransferase | CDP-1,2-dianteisopentadecanoylglycerol + Glycerol-3-phosphate <-> CMP + Dianteisopentadecanoylphosphatidylglycerophosphate | cytosol | - | - | -
glycerol-3-phosphate acyltransferase (C18:0) | Glycerol-3-phosphate + Octadecanoyl-ACP -> ACP + 1-octadecanoyl-sn-glycerol 3-phosphate | cytosol | - | - | -
1-octadecanoyl-sn-glycerol 3-phosphate O-acyltransferase (n-C18:0) | Octadecanoyl-ACP + 1-octadecanoyl-sn-glycerol 3-phosphate -> 1,2-dioctadecanoyl-sn-glycerol 3-phosphate + ACP | cytosol | - | - | -
CDP-diacylglycerol synthetase (n-C18:0) | CTP + 1,2-dioctadecanoyl-sn-glycerol 3-phosphate <-> PPi + CDP-1,2-dioctadecanoylglycerol | cytosol | - | - | -
Phosphatidylserine syntase (n-C18:0) | L-Serine + CDP-1,2-dioctadecanoylglycerol -> H+ + CMP + phosphatidylserine dioctadecanoyl | cytosol | - | - | -
Phosphatidylserine decarboxylase (n-C18:0) | 2 H+ + phosphatidylserine dioctadecanoyl <-> CO2 + phosphatidylethanolamine dioctadecanoyl | cytosol | - | - | -
Phosphatidylglycerol synthase (n-C18:0) | Glycerol-3-phosphate + CDP-1,2-dioctadecanoylglycerol <-> CMP + Phosphatidylglycerophosphate dioctadecanoyl | cytosol | - | - | -
phosphatidylglycerol phosphate phosphatase (n-C18:0) | H2O + Phosphatidylglycerophosphate dioctadecanoyl -> H+ + Phosphate + Phosphatidylglycerol dioctadecanoyl | cytosol | - | - | -
stearoyl-cardiolipin synthase | 2 Phosphatidylglycerol dioctadecanoyl <-> Glycerol + Stearoylcardiolipin (B. subtilis) | cytosol | - | - | -
myristoyl-cardiolipin synthase | 2 Phosphatidylglycerol ditetradecanoyl <-> Glycerol + Myristoylcardiolipin (B. subtilis) | cytosol | - | - | -
isohexadecanoyl-cardiolipin synthase | 2 Diisohexadecanoylphosphatidylglycerol <-> Glycerol + Isohexadecanoylcardiolipin (B. subtilis) | cytosol | - | - | -
isotetradecanoyl-cardiolipin synthase | 2 Diisotetradecanoylphosphatidylglycerol <-> Glycerol + Isotetradecanoylcardiolipin (B. subtilis) | cytosol | - | - | -
diacylglycerol kinase (n-C18:0) | ATP + 1,2-Diacyl-sn-glycerol dioctadecanoyl <-> ADP + 1,2-dioctadecanoyl-sn-glycerol 3-phosphate | cytosol | - | - | -
stearoyl-1-acylglycerol-3-phosphate O-acyltransferase | 1-octadecanoyl-sn-glycerol 3-phosphate + strcoa -> CoA + 1,2-dioctadecanoyl-sn-glycerol 3-phosphate | cytosol | - | - | -
Phosphatidylglycerol synthase (n-C18:1) | Glycerol-3-phosphate + CDP-1,2-dioctadec-11-enoylglycerol <-> CMP + Phosphatidylglycerophosphate dioctadec-11-enoyl | cytosol | - | - | -
isoheptadecanoyl-glycerol-3-phosphate O-acyltransferase | Glycerol-3-phosphate + fa11coa -> CoA + 1-isoheptadecanoyl-sn-glycerol 3-phosphate | cytosol | - | - | -
Phosphatidylglycerol synthase (n-C14:1) | Glycerol-3-phosphate + CDP-1,2-ditetradec-7-enoylglycerol <-> CMP + Phosphatidylglycerophosphate ditetradec-7-enoyl | cytosol | - | - | -
glycerol-3-phosphate acyltransferase (C18:1) | Glycerol-3-phosphate + Octadecenoyl-ACP -> ACP + 1-octadec-11-enoyl-sn-glycerol 3-phosphate | cytosol | - | - | -
1-octadec-7-enoyl-sn-glycerol 3-phosphate O-acyltransferase (n-C18:1) | Octadecenoyl-ACP + 1-octadec-11-enoyl-sn-glycerol 3-phosphate -> ACP + 1,2-dioctadec-11-enoyl-sn-glycerol 3-phosphate | cytosol | - | - | -
CDP-diacylglycerol synthetase (n-C18:1) | CTP + 1,2-dioctadec-11-enoyl-sn-glycerol 3-phosphate <-> PPi + CDP-1,2-dioctadec-11-enoylglycerol | cytosol | - | - | -
Phosphatidylserine syntase (n-C18:1) | L-Serine + CDP-1,2-dioctadec-11-enoylglycerol -> H+ + CMP + phosphatidylserine dioctadec-11-enoyl | cytosol | - | - | -
Phosphatidylserine decarboxylase (n-C18:1) | 2 H+ + phosphatidylserine dioctadec-11-enoyl <-> CO2 + phosphatidylethanolamine dioctadec-11-enoyl | cytosol | - | - | -
diacylglycerol kinase (n-C18:1) | ATP + 1,2-Diacyl-sn-glycerol dioctadec-11-enoyl <-> ADP + 1,2-dioctadec-11-enoyl-sn-glycerol 3-phosphate | cytosol | - | - | -
stearoyl-glycerol-3-phosphate O-acyltransferase | Glycerol-3-phosphate + strcoa -> CoA + 1-octadecanoyl-sn-glycerol 3-phosphate | cytosol | - | - | -
glycerol-3-phosphate acyltransferase (C14:0) | Glycerol-3-phosphate + Myristoyl-ACP -> ACP + 1-tetradecanoyl-sn-glycerol 3-phosphate | cytosol | - | - | -
isohexadecanoyl-CDPdiacylglycerol:sn-glycerol-3-phosphate 3-phosphatidyltransferase | CDP-1,2-diisohexadecanoylglycerol + Glycerol-3-phosphate <-> CMP + Diisohexadecanoylphosphatidylglycerophosphate | cytosol | - | - | -
isopentadecanoyl-glycerol-3-phosphate O-acyltransferase | Glycerol-3-phosphate + fa3coa -> CoA + 1-isopentadecanoyl-sn-glycerol 3-phosphate | cytosol | - | - | -
isopentadecanoyl-1-acylglycerol-3-phosphate O-acyltransferase | fa3coa + 1-isopentadecanoyl-sn-glycerol 3-phosphate -> CoA + 1,2-diisopentadecanoyl-sn-glycerol 3-phosphate | cytosol | - | - | -
isopentadecanoyl-Diacylglycerol kinase | ATP + 1,2-Diisopentadecanoyl-sn-glycerol <-> ADP + 1,2-diisopentadecanoyl-sn-glycerol 3-phosphate | cytosol | - | - | -
isopentadecanoyl-phosphatidate cytidylyltransferase | CTP + 1,2-diisopentadecanoyl-sn-glycerol 3-phosphate <-> PPi + CDP-1,2-diisopentadecanoylglycerol | cytosol | - | - | -
isopentadecanoyl-CDPdiacylglycerol-serine O-phosphatidyltransferase | L-Serine + CDP-1,2-diisopentadecanoylglycerol -> H+ + CMP + Diisopentadecanoylphosphatidylserine | cytosol | - | - | -
isopentadecanoyl-phosphatidylserine decarboxylase | 2 H+ + Diisopentadecanoylphosphatidylserine <-> CO2 + Diisopentadecanoylphosphatidylethanolamine | cytosol | - | - | -
isopentadecanoyl-CDPdiacylglycerol:sn-glycerol-3-phosphate 3-phosphatidyltransferase | Glycerol-3-phosphate + CDP-1,2-diisopentadecanoylglycerol <-> CMP + Diisopentadecanoylphosphatidylglycerophosphate | cytosol | - | - | -
Phosphatidylglycerol synthase (n-C12:0) | Glycerol-3-phosphate + CDP-1,2-didodecanoylglycerol <-> CMP + Phosphatidylglycerophosphate didodecanoyl | cytosol | - | - | -
isotetradecanoyl-CDPdiacylglycerol:sn-glycerol-3-phosphate 3-phosphatidyltransferase | Glycerol-3-phosphate + CDP-1,2-diisotetradecanoylglycerol <-> CMP + Diisotetradecanoylphosphatidylglycerophosphate | cytosol | - | - | -
isohexadecanoyl-glycerol-3-phosphate O-acyltransferase | Glycerol-3-phosphate + fa6coa -> CoA + 1-isohexadecanoyl-sn-glycerol 3-phosphate | cytosol | - | - | -
isohexadecanoyl-1-acylglycerol-3-phosphate O-acyltransferase | fa6coa + 1-isohexadecanoyl-sn-glycerol 3-phosphate -> CoA + 1,2-diisohexadecanoyl-sn-glycerol 3-phosphate | cytosol | - | - | -
isohexadecanoyl-phosphatidate cytidylyltransferase | CTP + 1,2-diisohexadecanoyl-sn-glycerol 3-phosphate <-> PPi + CDP-1,2-diisohexadecanoylglycerol | cytosol | - | - | -
isohexadecanoyl-CDPdiacylglycerol-serine O-phosphatidyltransferase | L-Serine + CDP-1,2-diisohexadecanoylglycerol -> H+ + CMP + Diisohexadecanoylphosphatidylserine | cytosol | - | - | -
isohexadecanoyl-phosphatidylserine decarboxylase | 2 H+ + Diisohexadecanoylphosphatidylserine <-> CO2 + Diisohexadecanoylphosphatidylethanolamine | cytosol | - | - | -
isohexadecanoyl-Diacylglycerol kinase | ATP + 1,2-Diisohexadecanoyl-sn-glycerol <-> ADP + 1,2-diisohexadecanoyl-sn-glycerol 3-phosphate | cytosol | - | - | -
sn-Glycerol-3-phosphate:NAD+ 2-oxidoreductase | NAD + Glycerol-3-phosphate <-> H+ + NADH + Glycerone-phosphate | cytosol | - | - | -
L-Rhamnulose-1-phosphate lactaldehyde-lyase | L-Rhamnulose 1-phosphate <-> Glycerone-phosphate + L-Lactaldehyde | cytosol | - | - | -
rxn04937 | NADP + L-Lactaldehyde -> H+ + NADPH + 2-Oxopropanal | cytosol | - | - | -
glycerol-3-phosphate acyltransferase (C14:1) | Glycerol-3-phosphate + Tetradecenoyl-ACP -> ACP + 1-tetradec-7-enoyl-sn-glycerol 3-phosphate | cytosol | - | - | -
1-tetradec-7-enoyl-sn-glycerol 3-phosphate O-acyltransferase (n-C14:1) | Tetradecenoyl-ACP + 1-tetradec-7-enoyl-sn-glycerol 3-phosphate -> ACP + 1,2-ditetradec-7-enoyl-sn-glycerol 3-phosphate | cytosol | - | - | -
CDP-diacylglycerol synthetase (n-C14:1) | CTP + 1,2-ditetradec-7-enoyl-sn-glycerol 3-phosphate <-> PPi + CDP-1,2-ditetradec-7-enoylglycerol | cytosol | - | - | -
Phosphatidylserine syntase (n-C14:1) | L-Serine + CDP-1,2-ditetradec-7-enoylglycerol -> H+ + CMP + phosphatidylserine ditetradec-7-enoyl | cytosol | - | - | -
Phosphatidylserine decarboxylase (n-C14:1) | 2 H+ + phosphatidylserine ditetradec-7-enoyl <-> CO2 + phosphatidylethanolamine ditetradec-7-enoyl | cytosol | - | - | -
diacylglycerol kinase (n-C14:1) | ATP + 1,2-Diacyl-sn-glycerol ditetradec-7-enoyl <-> ADP + 1,2-ditetradec-7-enoyl-sn-glycerol 3-phosphate | cytosol | - | - | -
glycerol-3-phosphate acyltransferase (C12:0) | Glycerol-3-phosphate + Dodecanoyl-ACP -> ACP + 1-dodecanoyl-sn-glycerol 3-phosphate | cytosol | - | - | -
1-tetradecanoyl-sn-glycerol 3-phosphate O-acyltransferase (n-C12:0) | Dodecanoyl-ACP + 1-dodecanoyl-sn-glycerol 3-phosphate -> ACP + 1,2-didodecanoyl-sn-glycerol 3-phosphate | cytosol | - | - | -
diacylglycerol kinase (n-C12:0) | ATP + 1,2-Diacyl-sn-glycerol didodecanoyl <-> ADP + 1,2-didodecanoyl-sn-glycerol 3-phosphate | cytosol | - | - | -
CDP-diacylglycerol synthetase (n-C12:0) | CTP + 1,2-didodecanoyl-sn-glycerol 3-phosphate <-> PPi + CDP-1,2-didodecanoylglycerol | cytosol | - | - | -
Phosphatidylserine syntase (n-C12:0) | L-Serine + CDP-1,2-didodecanoylglycerol -> H+ + CMP + phosphatidylserine didodecanoyl | cytosol | - | - | -
Phosphatidylserine decarboxylase (n-C12:0) | 2 H+ + phosphatidylserine didodecanoyl <-> CO2 + phosphatidylethanolamine didodecanoyl | cytosol | - | - | -
Phosphatidylglycerol synthase (n-C16:1) | Glycerol-3-phosphate + CDP-1,2-dihexadec-9-enoylglycerol <-> CMP + Phosphatidylglycerophosphate dihexadec-9-enoyl | cytosol | - | - | -
palmitoyl-glycerol-3-phosphate O-acyltransferase | Glycerol-3-phosphate + Palmitoyl-CoA -> CoA + 1-hexadecanoyl-sn-glycerol 3-phosphate | cytosol | - | - | -
isotetradecanoyl-glycerol-3-phosphate O-acyltransferase | Glycerol-3-phosphate + fa1coa -> CoA + 1-isotetradecanoyl-sn-glycerol 3-phosphate | cytosol | - | - | -
isotetradecanoyl-1-acylglycerol-3-phosphate O-acyltransferase | fa1coa + 1-isotetradecanoyl-sn-glycerol 3-phosphate -> CoA + 1,2-diisotetradecanoyl-sn-glycerol 3-phosphate | cytosol | - | - | -
isotetradecanoyl-Diacylglycerol kinase | ATP + 1,2-Diisotetradecanoyl-sn-glycerol <-> ADP + 1,2-diisotetradecanoyl-sn-glycerol 3-phosphate | cytosol | - | - | -